Lipid Metabolism in an organism or community that the file does not name
Subsystem of SRR9205966.asm1 (Gibbons-Lab/2021_microbiome_course_data), a genome-scale metabolic model of an organism or community that the file does not name. It holds 7 reactions and 4 genes.
The model file names no subsystems; reactions are grouped by the subsystem or pathway that their identifiers have in BiGG, VMH, KEGG or MetaCyc, so a group may be only a fragment of its pathway.

1. Transport by Glut-5 Transporter into Extracellular Space (GLCRt1)
   D-Glucarate [extracellular space] ⇌ D-Glucarate [cytosol]

2. Glycerophosphodiester phosphodiesterase (Glycerophosphocholine) (GPDDA1_1)
   Sn-Glycero-3-phosphocholine + H2O → Choline + Glycerol 3-phosphate + H+  (extracellular space)
   Genes: k141_1_22 or k141_73_16

3. Glycerophosphodiester phosphodiesterase (Glycerophosphoethanolamine) (GPDDA2_1)
   Glycerophosphoglycerol + H2O → Glycerol 3-phosphate + Glycerol + H+  (extracellular space)
   Genes: k141_1_22 or k141_73_16

4. Glycerophosphodiester phosphodiesterase (Glycerophosphoserine) (GPDDA3_1)
   Glycerophosphoserine + H2O → Glycerol 3-phosphate + H+ + L-Serine  (extracellular space)
   Genes: k141_1_22 or k141_73_16

5. Glycerophosphodiester phosphodiesterase (Glycerophosphoglycerol) (GPDDA4_1)
   Glycerophosphoglycerol [extracellular space] + H2O [cytosol] → Glycerol 3-phosphate [cytosol] + Glycerol [cytosol] + H+ [cytosol]
   Genes: k141_1_22 or k141_73_16

6. Glycerol kinase (reversible) (GLYK1)
   ATP + Glycerol → ADP + Glycerol 3-phosphate + H+  (cytosol)
   Genes: k141_73_76

7. NAD diphosphatase, peroxisomal (NADDPp_1)
   H2O + NAD+ ⇌ AMP + NMN + 2 H+  (cytosol)
   Genes: k141_49_160

Genes: k141_73_76, k141_1_22, k141_73_16, k141_49_160